bin_38 (hariszaf/microbetag): Citric Acid Cycle
Organism: an organism or community that the file does not name
11 reactions and 18 genes.
The model file names no subsystems; reactions are grouped by the subsystem or pathway that their identifiers have in BiGG, VMH, KEGG or MetaCyc, so a group may be only a fragment of its pathway.

1. Oxoglutarate dehydrogenase (dihydrolipoamide S-succinyltransferase), EC 2.3.1.61
   Coenzyme A + S Succinyldihydrolipoamide → Dihydrolipoamide + Succinyl-CoA  (cytosol)
   Genes: bin_38_peg_2631

2. Succinyl-CoA synthetase (ADP-forming), EC 6.2.1.5
   ATP + Coenzyme A + Succinate ⇌ ADP + Phosphate + Succinyl-CoA  (cytosol)
   Genes: bin_38_peg_696 or bin_38_peg_957 or (bin_38_peg_695 and bin_38_peg_696)

3. Fumarase, EC 4.2.1.2
   Fumarate + H2O ⇌ L-Malate  (cytosol)
   Genes: bin_38_peg_2639 or bin_38_peg_2946

4. Malate dehydrogenase, EC 1.1.1.299, 1.1.1.37
   L-Malate + Nicotinamide adenine dinucleotide ⇌ H+ + Nicotinamide adenine dinucleotide - reduced + Oxaloacetate  (cytosol)
   Genes: bin_38_peg_3242

5. Citrate synthase, EC 2.3.3.1, 2.3.3.16, 2.3.3.3
   Acetyl-CoA + H2O + Oxaloacetate → Citrate + Coenzyme A + H+  (cytosol)
   Genes: bin_38_peg_608 or bin_38_peg_817

6. Aconitate hydratase, EC 4.2.1.3
   Citrate ⇌ Isocitrate  (cytosol)
   Genes: bin_38_peg_2288 or bin_38_peg_2291 or bin_38_peg_821

7. Aconitase (half-reaction B, Isocitrate hydro-lyase), EC 4.2.1.3
   Cis-Aconitate + H2O ⇌ Isocitrate  (cytosol)
   Genes: bin_38_peg_2288 or bin_38_peg_2291

8. Isocitrate dehydrogenase (NADP), EC 1.1.1.42
   Isocitrate + Nicotinamide adenine dinucleotide phosphate ⇌ 2-Oxoglutarate + CO2 + Nicotinamide adenine dinucleotide phosphate - reduced  (cytosol)
   Genes: bin_38_peg_1924 or bin_38_peg_1991

9. 2-Oxogluterate dehydrogenase, EC 1.2.1.52, 1.2.4.2, 1.8.1.4, 2.3.1.61
   2-Oxoglutarate + Coenzyme A + Nicotinamide adenine dinucleotide → CO2 + Nicotinamide adenine dinucleotide - reduced + Succinyl-CoA  (cytosol)
   Genes: (bin_38_peg_1729 and bin_38_peg_2632) or (bin_38_peg_2630 and bin_38_peg_2631 and bin_38_peg_2632)

10. Aconitase (half-reaction A, Citrate hydro-lyase), EC 4.2.1.3
   Citrate ⇌ Cis-Aconitate + H2O  (cytosol)
   Genes: bin_38_peg_2288 or bin_38_peg_2291

11. Citrate lyase, EC 4.1.3.6
   Citrate → Acetate + Oxaloacetate  (cytosol)
   Genes: bin_38_peg_3346

Genes: bin_38_peg_2288, bin_38_peg_2291, bin_38_peg_821, bin_38_peg_1729, bin_38_peg_2632, bin_38_peg_2630, bin_38_peg_2631, bin_38_peg_3346, bin_38_peg_608, bin_38_peg_817, bin_38_peg_2639, bin_38_peg_2946, bin_38_peg_1924, bin_38_peg_1991, bin_38_peg_3242, bin_38_peg_696, bin_38_peg_957, bin_38_peg_695